Tepidimicrobiaceae_MAG_08_testmultiplegenomes (TheMEMOLab/SalmonMicrobialGenomeAtlas_SMGA): Reactions with no subsystem (part 1 of 2)
Organism: an organism or community that the file does not name
162 reactions and 180 genes.

reaction | equation | compartment | EC | gene rule | PMID
NADH hydrogen peroxide oxidoreductase | H+ + NADH + Hydrogen peroxide → 2 H2O + NAD+ | cytosol | 1.11.1.1 | Tepidimicrobiaceae_MAG_08__testmultiplegenomes.RAST.CDS.769 or Tepidimicrobiaceae_MAG_08__testmultiplegenomes.RAST.CDS.770 | -
Adenosine 3 5 bisphosphate 3 phosphohydrolase | H2O + Adenosine 3',5'-bisphosphate → Phosphate + AMP | cytosol | 3.1.3.7 | unknown gene | -
D glucose 6 phosphate aldose ketose isomerase | D-Glucose 6-phosphate ⇌ D-Fructose 6-phosphate | cytosol | 5.3.1.9 | Tepidimicrobiaceae_MAG_08__testmultiplegenomes.RAST.CDS.72 or Tepidimicrobiaceae_MAG_08__testmultiplegenomes.RAST.CDS.506 | -
Cystathionine L homocysteine lyase deaminating | H2O + L-Cystathionine → Ammonium + L-Homocysteine + Pyruvate | cytosol | 4.4.1.8 | Tepidimicrobiaceae_MAG_08__testmultiplegenomes.RAST.CDS.1473 | -
CTP pyruvate 2 O phosphotransferase | Pyruvate + CTP → H+ + Phosphoenolpyruvate + CDP | cytosol | 2.7.1.40 | Tepidimicrobiaceae_MAG_08__testmultiplegenomes.RAST.CDS.702 | -
UTP pyruvate 2 O phosphotransferase | UTP + Pyruvate → H+ + UDP + Phosphoenolpyruvate | cytosol | 2.7.1.40 | Tepidimicrobiaceae_MAG_08__testmultiplegenomes.RAST.CDS.702 | -
3 deoxy D manno octulosonate D arabinose lyase pyruvate forming | Pyruvate + D Arabinose → 3-Deoxy-D-manno-2-octulosonate | cytosol | 4.1.2.23 | unknown gene | -
Acetyl CoA maltose O acetyltransferase | Acetyl-CoA + Maltose → CoA + Acetyl-maltose | cytosol | 2.3.1.79 | Tepidimicrobiaceae_MAG_08__testmultiplegenomes.RAST.CDS.988 | -
Dihydrolipoamide NAD plus oxidoreductase | NAD+ + Dihydrolipoamide ⇌ H+ + NADH + Lipoamide | cytosol | 1.8.1.4 | Tepidimicrobiaceae_MAG_08__testmultiplegenomes.RAST.CDS.864 | -
O Succinylbenzoyl CoA 1 4 dihydroxy 2 naphthoate lyase | O-Succinylbenzoyl-CoA → CoA + 1,4-Dihydroxy-2-naphthoate | cytosol | 4.1.3.36 | unknown gene | -
4a hydroxytetrahydrobiopterin hydro lyase | Tetrahydrobiopterin-4a-carbinolamine ⇌ H2O + 6,7-Dihydrobiopterin | cytosol | 4.2.1.96 | Tepidimicrobiaceae_MAG_08__testmultiplegenomes.RAST.CDS.1212 | -
ATP L selenomethione S adenosyltransferase | ATP + H2O + Selenomethionine → H+ + Phosphate + Diphosphate + Se-Adenosylselenomethionine | cytosol | 2.5.1.6 | Tepidimicrobiaceae_MAG_08__testmultiplegenomes.RAST.CDS.1173 | -
Undecaprenyl diphospho N acetylmuramoyl N acetylglucosamine | ATP + Ammonium + Undecaprenyl-diphospho-N-acetylmuramoyl-(N-acetylglucosamine)-L-alanyl-D-glutamyl-L-lysyl-D-alanyl-D-alanine → H+ + ADP + Phosphate + Undecaprenyl-diphospho-N-acetylmuramoyl-(N-acetylglucosamine)-L-alanyl-D-glutaminyl-L-lysyl-D-alanyl-D-alanine | cytosol | 6.3.1.2 | Tepidimicrobiaceae_MAG_08__testmultiplegenomes.RAST.CDS.1227 | -
Undecaprenyl diphospho N acetylmuramoyl N acetylglucosamine | ATP + Ammonium + Undecaprenyl-diphospho-N-acetylmuramoyl-(N-acetylglucosamine)-L-ala-D-glu-meso-2,6-diaminopimeloyl-D-ala-D-ala → H+ + ADP + Phosphate + Undecaprenyl-diphospho-N-acetylmuramoyl-(N-acetylglucosamine)-L-alanyl-D-glutaminyl-meso-2,6-diaminopimeloyl-D-alanyl-D-alanine | cytosol | 6.3.1.2 | Tepidimicrobiaceae_MAG_08__testmultiplegenomes.RAST.CDS.1227 | -
R05613 | Isopentenyl diphosphate + All trans Pentaprenyl diphosphate → H+ + Diphosphate + All trans Hexaprenyl diphosphate | cytosol | 2.5.1.-, 2.5.1.33 | Tepidimicrobiaceae_MAG_08__testmultiplegenomes.RAST.CDS.1730 | -
R05612 | Isopentenyl diphosphate + All trans Hexaprenyl diphosphate → H+ + Diphosphate + All-trans-Heptaprenyl diphosphate | cytosol | 2.5.1.-, 2.5.1.30 | Tepidimicrobiaceae_MAG_08__testmultiplegenomes.RAST.CDS.1730 | -
R05611 | Isopentenyl diphosphate + All-trans-Heptaprenyl diphosphate → H+ + Diphosphate + All-trans-Octaprenyl diphosphate | cytosol | 2.5.1.- | unknown gene | -
R06063 | H2O + 5-Hydroxyisourate → H+ + CO2 + alltn_R | cytosol | - | unknown gene | -
R06064 | H2O + 5-Hydroxyisourate → H+ + CO2 + Allantoin | cytosol | - | unknown gene | -
menaquinone biosynthesis protein related | H+ + 2-Oxoglutarate + Isochorismate → CO2 + Pyruvate + 2-Succinyl-6-hydroxy-2,4-cyclohexadiene-1-carboxylate | cytosol | 2.5.1.64, 4.1.1.71, 4.1.3.- | unknown gene | -
2C methyl D erythritol 2 4 cyclodiphosphate dehydratase | H+ + NADH + 2-C-methyl-D-erythritol 2,4-cyclodiphosphate → H2O + NAD+ + 1-hydroxy-2-methyl-2-(E)-butenyl 4-diphosphate | cytosol | - | unknown gene | -
4 methyl 3 hydroxy hexanoyl ACP hydro lyase | 4-methyl-3-hydroxy-hexanoyl-ACP ⇌ H2O + 4mthex2eACP | cytosol | 4.2.1.0 | Tepidimicrobiaceae_MAG_08__testmultiplegenomes.RAST.CDS.1956 | -
10 methyl 3 hydroxy dodecanoyl ACP hydro lyase | 10m3hddcaACP ⇌ H2O + 10mtddec2eACP | cytosol | 4.2.1.0 | Tepidimicrobiaceae_MAG_08__testmultiplegenomes.RAST.CDS.1956 | -
14 methyl 3 hydroxy hexa decanoyl ACP hydro lyase | 14m3hpalmACP ⇌ H2O + 14mtpalm2eACP | cytosol | 4.2.1.0 | Tepidimicrobiaceae_MAG_08__testmultiplegenomes.RAST.CDS.1956 | -
5 methyl 3 hydroxy hexanoyl ACP hydro lyase | 5m3hhexACP ⇌ H2O + 5mthex2eACP | cytosol | 4.2.1.0 | Tepidimicrobiaceae_MAG_08__testmultiplegenomes.RAST.CDS.1956 | -
7 methyl 3 hydroxy octanoyl ACP hydro lyase | 7m3hocACP ⇌ H2O + 7mtoct2eACP | cytosol | 4.2.1.0 | Tepidimicrobiaceae_MAG_08__testmultiplegenomes.RAST.CDS.1956 | -
11 methyl 3 hydroxy dodecanoyl ACP hydro lyase | 11m3hddcaACP ⇌ H2O + 11mtddec2eACP | cytosol | 4.2.1.0 | Tepidimicrobiaceae_MAG_08__testmultiplegenomes.RAST.CDS.1956 | -
15 methyl 3 hydroxy hexa decanoyl ACP hydro lyase | 15m3hpalmACP ⇌ H2O + 15mtpalm2eACP | cytosol | 4.2.1.0 | Tepidimicrobiaceae_MAG_08__testmultiplegenomes.RAST.CDS.1956 | -
Acyl carrier protein acetyltransferase | CoA + Myristoyl-ACP (n-C14:0ACP) ⇌ ACP + Tetradecanoyl-CoA (n-C14:0CoA) | cytosol | - | Tepidimicrobiaceae_MAG_08__testmultiplegenomes.RAST.CDS.1959 | -
stearyl ACP acyl carrier protein transferase | H+ + CoA + Octadecanoyl-ACP (n-C18:0ACP) ⇌ ACP + Stearoyl-CoA (n-C18:0CoA) | cytosol | 2.3.1.3 | Tepidimicrobiaceae_MAG_08__testmultiplegenomes.RAST.CDS.1959 | -
acyl acyl carrier protein synthetase n C14 1 | ATP + ACP + Tetradecenoate (n-C14:1) → 2 H+ + Diphosphate + AMP + Cis-tetradec-7-enoyl-[acyl-carrier protein] (n-C14:1) | cytosol | 6.2.1.20 | Tepidimicrobiaceae_MAG_08__testmultiplegenomes.RAST.CDS.1961 or Tepidimicrobiaceae_MAG_08__testmultiplegenomes.RAST.CDS.1323 | -
glycerol 3 phosphate acyltransferase C14 1 | 2 H+ + Glycerol 3-phosphate + Cis-tetradec-7-enoyl-[acyl-carrier protein] (n-C14:1) → ACP + 1-tetradec-7-enoyl-sn-glycerol 3-phosphate | cytosol | 2.3.1.15 | Tepidimicrobiaceae_MAG_08__testmultiplegenomes.RAST.CDS.1323 or Tepidimicrobiaceae_MAG_08__testmultiplegenomes.RAST.CDS.1961 | -
acyl acyl carrier protein synthetase n C16 1 | ATP + ACP + Hexadecenoate (n-C16:1) → 2 H+ + Diphosphate + AMP + Cis-hexadec-9-enoyl-[acyl-carrier protein] (n-C16:1) | cytosol | 6.2.1.20 | Tepidimicrobiaceae_MAG_08__testmultiplegenomes.RAST.CDS.1961 or Tepidimicrobiaceae_MAG_08__testmultiplegenomes.RAST.CDS.1323 | -
laurate acyl carrier protein ligase | ATP + ACP + Dodecanoate (n-C12:0) → H+ + Diphosphate + AMP + Dodecanoyl-ACP (n-C12:0ACP) | cytosol | 6.2.1.20 | Tepidimicrobiaceae_MAG_08__testmultiplegenomes.RAST.CDS.1323 or Tepidimicrobiaceae_MAG_08__testmultiplegenomes.RAST.CDS.1961 | -
glycerol 3 phosphate acyltransferase C12 0 | Glycerol 3-phosphate + Dodecanoyl-ACP (n-C12:0ACP) → ACP + 1-dodecanoyl-sn-glycerol 3-phosphate | cytosol | 2.3.1.15 | Tepidimicrobiaceae_MAG_08__testmultiplegenomes.RAST.CDS.1961 or Tepidimicrobiaceae_MAG_08__testmultiplegenomes.RAST.CDS.1323 | -
GramNegativeBiomass auto biomass | 40.1102 ATP + 35.5403 H2O + 0.00280616 NAD+ + 0.00280616 Fe2+ + 0.00280616 Iron (Fe3+) + 0.00280616 NADP+ + 0.00280616 CoA + 0.0908319 UTP + 0.00280616 FMN + 0.00280616 FAD + 0.00280616 Pyridoxal 5'-phosphate + 0.127801 L-Methionine + 0.00280616 S-Adenosyl-L-methionine + 0.179456 L-Serine + 0.219088 L-Glutamate + 0.219088 L-Glutamine + 0.427934 L-Alanine + 0.135407 GTP + 0.200831 L-Aspartate + 0.50987 Glycine + 0.00280616 UDP-N-acetyl-D-glucosamine + 0.285438 L-Lysine + 0.200831 L-Asparagine + 0.00280616 Reduced glutathione + 0.0841036 CTP + 0.00280616 Riboflavin + 0.246697 L-Arginine + 0.00280616 Thiamine diphosphate + 0.184355 L-Proline + 0.154519 L-Phenylalanine + 0.120677 L-Tyrosine + 0.211073 L-Threonine + 0.0761465 L-Cysteine + 0.00280616 5,6,7,8-Tetrahydrofolate + 0.00280616 10-Formyltetrahydrofolate + 0.00280616 5-Methyltetrahydrofolate + 0.00280616 Biotin + 0.375389 L-Leucine + 0.0211187 DATP + 0.00280616 Putrescine + 0.0792636 L-Histidine + 0.352233 L-Valine + 0.00280616 Adenosylcobalamin + 0.0109279 DGTP + 0.00280616 Spermidine + 0.0211187 DTTP + 0.241799 L-Isoleucine + 0.0109279 DCTP + 0.00280616 Siroheme + 0.0250106 Undecaprenyl diphosphate + 0.00280616 Protoheme + 0.00280616 Manganese + 0.00280616 Zinc + 0.00280616 Potassium + 0.00280616 ACP + 0.00280616 Calcium + 0.00280616 Copper + 0.00280616 Sulfate + 0.0472019 L-Tryptophan + 0.0311453 Phosphatidylglycerol (dioctadecanoyl, n-C18:0) + 0.0311453 Cardiolipin (tetraoctadecanoyl, n-C18:0) + 0.00280616 Chloride + 0.00280616 Co2+ + 0.00280616 2-Demethylmenaquinone 8 + 0.0250106 Core oligosaccharide lipid A + 0.00280616 Ubiquinone-8 + 0.00280616 Menaquinone 8 + 0.00280616 Magnesium + 0.0311453 Phosphatidylethanolamine (dioctadecanoyl, n-C18:0) + 0.0250106 PGP + proteinsynth + dnarep + rnatrans → 40 H+ + 40 ADP + 39.9972 Phosphate + Biomass: total + 0.484611 Diphosphate + 0.00280616 5,6-Dimethylbenzimidazole + 0.00280616 Cobinamide + 0.00280616 Apoprotein + 0.0250106 PGPm1 | cytosol | - | - | -
Peptidoglycan subunit synthesis | Undecaprenyl-diphospho-N-acetylmuramoyl-(N-acetylglucosamine)-L-ala-D-glu-meso-2,6-diaminopimeloyl-D-ala-D-ala + PGPm1 ⇌ Undecaprenyl diphosphate + PGP | cytosol | - | Tepidimicrobiaceae_MAG_08__testmultiplegenomes.RAST.CDS.1069 | -
3 Oxooctodecanoyl ACP malonyl acyl carrier protein C acyltransferase decarboxylating | Palmitoyl-ACP (n-C16:0ACP) + Malonyl-[acyl-carrier protein] → CO2 + ACP + 3ooctdecACP | cytosol | 2.3.1.0 | Tepidimicrobiaceae_MAG_08__testmultiplegenomes.RAST.CDS.1962 | -
3 Hydroxyoctodecanoyl ACP NADP plus oxidoreductase | H+ + NADPH + 3ooctdecACP ⇌ NADP+ + 3hoctdecACP | cytosol | 1.1.1.0 | Tepidimicrobiaceae_MAG_08__testmultiplegenomes.RAST.CDS.1960 | -
trans Octodec 2 enoyl ACP hydro lyase | 3hoctdecACP ⇌ H2O + Trans-octadec-2-enoyl-[acyl-carrier protein] | cytosol | 4.2.1.0 | Tepidimicrobiaceae_MAG_08__testmultiplegenomes.RAST.CDS.1956 | -
3 hydroxyacyl acyl carrier protein dehydratase n C18 0 | (R)-3-Hydroxyoctadecanoyl-[acyl-carrier protein] ⇌ H2O + Trans-octadec-2-enoyl-[acyl-carrier protein] | cytosol | 4.2.1.61 | Tepidimicrobiaceae_MAG_08__testmultiplegenomes.RAST.CDS.1956 | -
enoyl acyl carrier protein reductase NADH n C18 0 | H+ + NADH + Trans-octadec-2-enoyl-[acyl-carrier protein] ⇌ NAD+ + Octadecanoyl-ACP (n-C18:0ACP) | cytosol | 1.3.1.9 | Tepidimicrobiaceae_MAG_08__testmultiplegenomes.RAST.CDS.1958 | -
3 hydroxyacyl acyl carrier protein dehydratase n C12 1 | (R)-3-hydroxy-cis-dodec-5-enoyl-[acyl-carrier protein] ⇌ H2O + Trans-3-cis-5-dodecenoyl-[acyl-carrier protein] | cytosol | 4.2.1.61 | Tepidimicrobiaceae_MAG_08__testmultiplegenomes.RAST.CDS.1956 | -
3 hydroxyacyl acyl carrier protein dehydratase n C14 1 | (R)-3-hydroxy-cis-myristol-7-eoyl-[acyl-carrier protein] ⇌ H2O + Trans-3-cis-7-myristoleoyl-[acyl-carrier protein] | cytosol | 4.2.1.61 | Tepidimicrobiaceae_MAG_08__testmultiplegenomes.RAST.CDS.1956 | -
N Acetyl D glucosamineanhydrousN Acetylmuramyl tripeptide amidase periplasm | H2O + N-Acetyl-D-glucosamine(anhydrous)N-Acetylmuramyl-tripeptide ⇌ L-alanine-D-glutamate-meso-2,6-diaminoheptanedioate + N-Acetyl-D-glucosamine(anhydrous)N-Acetylmuramic acid | cytosol | - | Tepidimicrobiaceae_MAG_08__testmultiplegenomes.RAST.CDS.7 or Tepidimicrobiaceae_MAG_08__testmultiplegenomes.RAST.CDS.1984 or Tepidimicrobiaceae_MAG_08__testmultiplegenomes.RAST.CDS.1894 | -
anhydrous N Acetylmuramyl tripeptide amidase | H2O + 1,6-anhydrous-N-Acetylmuramyl-tripeptide ⇌ L-alanine-D-glutamate-meso-2,6-diaminoheptanedioate + 1,6-anhydrous-N-Acetylmuramate | cytosol | - | Tepidimicrobiaceae_MAG_08__testmultiplegenomes.RAST.CDS.7 or Tepidimicrobiaceae_MAG_08__testmultiplegenomes.RAST.CDS.1984 or Tepidimicrobiaceae_MAG_08__testmultiplegenomes.RAST.CDS.1894 | -
anhydrous N Acetylmuramyl tetrapeptide amidase | H2O + 1,6-anhydrous-N-Acetylmuramyl-tetrapeptide ⇌ 1,6-anhydrous-N-Acetylmuramate + L-alanine-D-glutamate-meso-2,6-diaminoheptanedioate-D-alanine | cytosol | - | Tepidimicrobiaceae_MAG_08__testmultiplegenomes.RAST.CDS.1894 or Tepidimicrobiaceae_MAG_08__testmultiplegenomes.RAST.CDS.1984 or Tepidimicrobiaceae_MAG_08__testmultiplegenomes.RAST.CDS.7 | -
1 tetradecanoyl sn glycerol 3 phosphate O acyltransferase n C14 0 | H+ + Myristoyl-ACP (n-C14:0ACP) + 1-tetradecanoyl-sn-glycerol 3-phosphate → ACP + 1,2-ditetradecanoyl-sn-glycerol 3-phosphate | cytosol | 2.3.1.51 | Tepidimicrobiaceae_MAG_08__testmultiplegenomes.RAST.CDS.1536 | -
CDP diacylglycerol synthetase n C14 0 | CTP + 1,2-ditetradecanoyl-sn-glycerol 3-phosphate → H+ + Diphosphate + CDP-1,2-ditetradecanoylglycerol | cytosol | 2.7.7.41 | Tepidimicrobiaceae_MAG_08__testmultiplegenomes.RAST.CDS.240 | -
Phosphatidylglycerol synthase n C14 0 | Glycerol 3-phosphate + CDP-1,2-ditetradecanoylglycerol ⇌ CMP + Phosphatidylglycerophosphate (ditetradecanoyl, n-C14:0) | cytosol | 2.7.8.5 | Tepidimicrobiaceae_MAG_08__testmultiplegenomes.RAST.CDS.1509 | -
1 octadec 7 enoyl sn glycerol 3 phosphate O acyltransferase n C18 1 | H+ + Cis-octadec-11-enoyl-[acyl-carrier protein] (n-C18:1) + 1-octadec-11-enoyl-sn-glycerol 3-phosphate → ACP + 1,2-dioctadec-11-enoyl-sn-glycerol 3-phosphate | cytosol | 2.3.1.51 | Tepidimicrobiaceae_MAG_08__testmultiplegenomes.RAST.CDS.1536 | -
diacylglycerol kinase n C18 1 | ATP + 1,2-Diacyl-sn-glycerol (dioctadec-11-enoyl, n-C18:1) ⇌ ADP + 1,2-dioctadec-11-enoyl-sn-glycerol 3-phosphate | cytosol | 2.7.1.107 | Tepidimicrobiaceae_MAG_08__testmultiplegenomes.RAST.CDS.1042 | -
CDP diacylglycerol synthetase n C18 1 | CTP + 1,2-dioctadec-11-enoyl-sn-glycerol 3-phosphate → H+ + Diphosphate + CDP-1,2-dioctadec-11-enoylglycerol | cytosol | 2.7.7.41 | Tepidimicrobiaceae_MAG_08__testmultiplegenomes.RAST.CDS.240 | -
Phosphatidylglycerol synthase n C18 1 | Glycerol 3-phosphate + CDP-1,2-dioctadec-11-enoylglycerol ⇌ CMP + Phosphatidylglycerophosphate (dioctadec-11-enoyl, n-C18:1) | cytosol | 2.7.8.5 | Tepidimicrobiaceae_MAG_08__testmultiplegenomes.RAST.CDS.1509 | -
diacylglycerol kinase n C12 0 | ATP + 1,2-Diacyl-sn-glycerol (didodecanoyl, n-C12:0) → ADP + 1,2-didodecanoyl-sn-glycerol 3-phosphate | cytosol | 2.7.1.107 | Tepidimicrobiaceae_MAG_08__testmultiplegenomes.RAST.CDS.1042 | -
CDP diacylglycerol synthetase n C12 0 | CTP + 1,2-didodecanoyl-sn-glycerol 3-phosphate → H+ + Diphosphate + CDP-1,2-didodecanoylglycerol | cytosol | 2.7.7.41 | Tepidimicrobiaceae_MAG_08__testmultiplegenomes.RAST.CDS.240 | -
Phosphatidylglycerol synthase n C12 0 | Glycerol 3-phosphate + CDP-1,2-didodecanoylglycerol ⇌ CMP + Phosphatidylglycerophosphate (didodecanoyl, n-C12:0) | cytosol | 2.7.8.5 | Tepidimicrobiaceae_MAG_08__testmultiplegenomes.RAST.CDS.1509 | -
diacylglycerol kinase n C14 0 | ATP + 1,2-Diacyl-sn-glycerol (ditetradecanoyl, n-C14:0) → ADP + 1,2-ditetradecanoyl-sn-glycerol 3-phosphate | cytosol | 2.7.1.107 | Tepidimicrobiaceae_MAG_08__testmultiplegenomes.RAST.CDS.1042 | -
diacylglycerol kinase n C14 1 | ATP + 1,2-Diacyl-sn-glycerol (ditetradec-7-enoyl, n-C14:1) → ADP + 1,2-ditetradec-7-enoyl-sn-glycerol 3-phosphate | cytosol | 2.7.1.107 | Tepidimicrobiaceae_MAG_08__testmultiplegenomes.RAST.CDS.1042 | -
CDP diacylglycerol synthetase n C14 1 | CTP + 1,2-ditetradec-7-enoyl-sn-glycerol 3-phosphate → H+ + Diphosphate + CDP-1,2-ditetradec-7-enoylglycerol | cytosol | 2.7.7.41 | Tepidimicrobiaceae_MAG_08__testmultiplegenomes.RAST.CDS.240 | -
Phosphatidylglycerol synthase n C14 1 | Glycerol 3-phosphate + CDP-1,2-ditetradec-7-enoylglycerol ⇌ CMP + Phosphatidylglycerophosphate (ditetradec-7-enoyl, n-C14:1) | cytosol | 2.7.8.5 | Tepidimicrobiaceae_MAG_08__testmultiplegenomes.RAST.CDS.1509 | -
diacylglycerol kinase n C16 0 | ATP + 1,2-Diacyl-sn-glycerol (dihexadecanoyl, n-C16:0) → ADP + 1,2-dihexadecanoyl-sn-glycerol 3-phosphate | cytosol | 2.7.1.107 | Tepidimicrobiaceae_MAG_08__testmultiplegenomes.RAST.CDS.1042 | -
CDP diacylglycerol synthetase n C16 0 | CTP + 1,2-dihexadecanoyl-sn-glycerol 3-phosphate → H+ + Diphosphate + CDP-1,2-dihexadecanoylglycerol | cytosol | 2.7.7.41 | Tepidimicrobiaceae_MAG_08__testmultiplegenomes.RAST.CDS.240 | -
Phosphatidylglycerol synthase n C16 0 | Glycerol 3-phosphate + CDP-1,2-dihexadecanoylglycerol ⇌ CMP + Phosphatidylglycerophosphate (dihexadecanoyl, n-C16:0) | cytosol | 2.7.8.5 | Tepidimicrobiaceae_MAG_08__testmultiplegenomes.RAST.CDS.1509 | -
diacylglycerol kinase n C16 1 | ATP + 1,2-Diacyl-sn-glycerol (dihexadec-9-enoyl, n-C16:1) → ADP + 1,2-dihexadec-9-enoyl-sn-glycerol 3-phosphate | cytosol | 2.7.1.107 | Tepidimicrobiaceae_MAG_08__testmultiplegenomes.RAST.CDS.1042 | -
CDP diacylglycerol synthetase n C16 1 | CTP + 1,2-dihexadec-9-enoyl-sn-glycerol 3-phosphate → H+ + Diphosphate + CDP-1,2-dihexadec-9-enoylglycerol | cytosol | 2.7.7.41 | Tepidimicrobiaceae_MAG_08__testmultiplegenomes.RAST.CDS.240 | -
Phosphatidylglycerol synthase n C16 1 | Glycerol 3-phosphate + CDP-1,2-dihexadec-9-enoylglycerol ⇌ CMP + Phosphatidylglycerophosphate (dihexadec-9-enoyl, n-C16:1) | cytosol | 2.7.8.5 | Tepidimicrobiaceae_MAG_08__testmultiplegenomes.RAST.CDS.1509 | -
diacylglycerol kinase n C18 0 | ATP + 1,2-Diacyl-sn-glycerol (dioctadecanoyl, n-C18:0) → ADP + 1,2-dioctadecanoyl-sn-glycerol 3-phosphate | cytosol | 2.7.1.107 | Tepidimicrobiaceae_MAG_08__testmultiplegenomes.RAST.CDS.1042 | -
cardiolipin hydrolase periplasm n C18 0 | 1,2-dioctadecanoyl-sn-glycerol 3-phosphate + Phosphatidylglycerol (dioctadecanoyl, n-C18:0) → H2O + Cardiolipin (tetraoctadecanoyl, n-C18:0) | cytosol | - | unknown gene | -
cardiolipin synthase periplasmic n C18 0 | Cardiolipin (tetraoctadecanoyl, n-C18:0) + Glycerol → 2 Phosphatidylglycerol (dioctadecanoyl, n-C18:0) | cytosol | - | unknown gene | -
stearoyl cardiolipin synthase | 2 Phosphatidylglycerol (dioctadecanoyl, n-C18:0) → Cardiolipin (tetraoctadecanoyl, n-C18:0) + Glycerol | cytosol | - | unknown gene | -
CDP diacylglycerol synthetase n C18 0 | CTP + 1,2-dioctadecanoyl-sn-glycerol 3-phosphate → H+ + Diphosphate + CDP-1,2-dioctadecanoylglycerol | cytosol | 2.7.7.41 | Tepidimicrobiaceae_MAG_08__testmultiplegenomes.RAST.CDS.240 | -
Phosphatidylglycerol synthase n C18 0 | Glycerol 3-phosphate + CDP-1,2-dioctadecanoylglycerol ⇌ CMP + Phosphatidylglycerophosphate (dioctadecanoyl, n-C18:0) | cytosol | 2.7.8.5 | Tepidimicrobiaceae_MAG_08__testmultiplegenomes.RAST.CDS.1509 | -
phosphatidylglycerol phosphate phosphatase periplasm n C18 0 | H2O + Phosphatidylglycerophosphate (dioctadecanoyl, n-C18:0) → H+ + Phosphate + Phosphatidylglycerol (dioctadecanoyl, n-C18:0) | cytosol | 3.1.3.27 | unknown gene | -
Phosphatidylserine syntase n C18 0 | L-Serine + CDP-1,2-dioctadecanoylglycerol → 2 H+ + CMP + Phosphatidylserine (dioctadecanoyl, n-C18:0) | cytosol | 2.7.8.8 | unknown gene | -
Phosphatidylserine decarboxylase n C18 0 | 2 H+ + Phosphatidylserine (dioctadecanoyl, n-C18:0) → CO2 + Phosphatidylethanolamine (dioctadecanoyl, n-C18:0) | cytosol | 4.1.1.65 | unknown gene | -
enterobactin FeIII binding spontaneous | Enterochelin + Iron (Fe3+) → Fe-enterobactin | extracellular space | - | unknown gene | -
fumarate reductase | Fumarate + 2-Demethylmenaquinol 8 → Succinate + 2-Demethylmenaquinone 8 | cytosol | 1.3.99.1 | unknown gene | -
glycerol 3 phosphate acyltransferase C16 0 | 2 H+ + Glycerol 3-phosphate + Palmitoyl-ACP (n-C16:0ACP) → ACP + 1-hexadecanoyl-sn-glycerol 3-phosphate | cytosol | 2.3.1.15 | Tepidimicrobiaceae_MAG_08__testmultiplegenomes.RAST.CDS.1323 or Tepidimicrobiaceae_MAG_08__testmultiplegenomes.RAST.CDS.1961 | -
LPS heptose kinase I LPS core synthesis | ATP + Heptosyl-heptosyl-kdo2-lipidA → 4 H+ + ADP + Phospho-heptosyl-heptosyl-kdo2-lipidA | cytosol | - | unknown gene | -
heptosyltransferase III LPS core synthesis | ADP-L-glycero-D-manno-heptose + Phospho-heptosyl-heptosyl-kdo2-lipidA → ADP + Heptosyl-phospho-heptosyl-heptosyl-kdo2-lipidA | cytosol | - | unknown gene | -
LPS heptose kinase II LPS core synthesis | ATP + Heptosyl-phospho-heptosyl-heptosyl-kdo2-lipidA → H+ + ADP + Phospho-heptosyl-phospho-heptosyl-heptosyl-kdo2-lipidA | cytosol | - | unknown gene | -
3 deoxy D manno octulosonic acid transferase III LPS core biosynthesis | CMP-3-deoxy-D-manno-octulosonate + Phospho-heptosyl-phospho-heptosyl-heptosyl-kdo2-lipidA → H+ + CMP + Kdo-phospho-heptosyl-phospho-heptosyl-heptosyl-kdo2-lipidA | cytosol | - | unknown gene | -
rhamnosyltransferase I LPS core biosynthesis | 4 H+ + DTDP-L-rhamnose + Kdo-phospho-heptosyl-phospho-heptosyl-heptosyl-kdo2-lipidA → DTDP + Inner core oligosaccharide lipid A (E coli) | cytosol | - | unknown gene | -
glucosyltransferase I LPS core synthesis | UDPglucose + Inner core oligosaccharide lipid A (E coli) → 4 H+ + UDP + Glucosyl-inner core oligosaccharide lipid A | cytosol | - | unknown gene | -
galactosyltransferase I LPS core synthesis | UDPglucose + Glucosyl-inner core oligosaccharide lipid A → UDP + Galactosyl-glucosyl-inner core oligosaccharide lipid A | cytosol | - | unknown gene | -
glucosyltransferase II LPS core synthesis | UDPglucose + Galactosyl-glucosyl-inner core oligosaccharide lipid A → UDP + Glucosyl-galactosyl-glucosyl-inner core oligosaccharide lipid A | cytosol | - | unknown gene | -
glucosyltransferase III LPS core synthesis | UDPglucose + Glucosyl-galactosyl-glucosyl-inner core oligosaccharide lipid A → UDP + Glucosyl-glucosyl-galactosyl-glucosyl-inner core oligosaccharide lipid A | cytosol | - | unknown gene | -
heptosyltransferase IV LPS core synthesis | ADP-L-glycero-D-manno-heptose + Glucosyl-glucosyl-galactosyl-glucosyl-inner core oligosaccharide lipid A → ADP + Core oligosaccharide lipid A | cytosol | - | unknown gene | -
lactate oxidation | L-Lactate + Ubiquinone-8 → Pyruvate + Ubiquinol-8 | cytosol | 1.1.2.3 | Tepidimicrobiaceae_MAG_08__testmultiplegenomes.RAST.CDS.719 | -
L Lactate dehydrogenase menaquinone | L-Lactate + Menaquinone 8 → Pyruvate + Menaquinol 8 | cytosol | 1.1.2.3 | Tepidimicrobiaceae_MAG_08__testmultiplegenomes.RAST.CDS.719 | -
murein D D carboxypeptidase murein5px4p periplasm | H2O + Two disacharide linked murein units, pentapeptide crosslinked tetrapeptide (A2pm->D-ala) (middle of chain) ⇌ D-Alanine + Two disacharide linked murein units, tetrapeptide corsslinked tetrapeptide (A2pm->D-ala) (middle of chain) | cytosol | 3.4.16.4 | Tepidimicrobiaceae_MAG_08__testmultiplegenomes.RAST.CDS.1556 or Tepidimicrobiaceae_MAG_08__testmultiplegenomes.RAST.CDS.1550 or Tepidimicrobiaceae_MAG_08__testmultiplegenomes.RAST.CDS.610 or Tepidimicrobiaceae_MAG_08__testmultiplegenomes.RAST.CDS.575 or Tepidimicrobiaceae_MAG_08__testmultiplegenomes.RAST.CDS.1351 or Tepidimicrobiaceae_MAG_08__testmultiplegenomes.RAST.CDS.103 | -
murein D D carboxypeptidase murein5p4p periplasm | H2O + Two linked disacharide pentapeptide and tetrapeptide murein units (uncrosslinked, middle of chain) ⇌ D-Alanine + Two linked disacharide tetrapeptide murein units (uncrosslinked, middle of chain) | cytosol | 3.4.16.4 | Tepidimicrobiaceae_MAG_08__testmultiplegenomes.RAST.CDS.1351 or Tepidimicrobiaceae_MAG_08__testmultiplegenomes.RAST.CDS.103 or Tepidimicrobiaceae_MAG_08__testmultiplegenomes.RAST.CDS.575 or Tepidimicrobiaceae_MAG_08__testmultiplegenomes.RAST.CDS.610 or Tepidimicrobiaceae_MAG_08__testmultiplegenomes.RAST.CDS.1550 or Tepidimicrobiaceae_MAG_08__testmultiplegenomes.RAST.CDS.1556 | -
UDP N acetylmuramoyl L alanyl D gamma glutamyl meso 2 6 diaminopimelate D alanine L D carboxypeptidase | H2O + UDP-N-acetylmuramoyl-L-alanyl-D-gamma-glutamyl-meso-2,6-diaminopimelate-D-alanine ⇌ D-Alanine + UDP-N-acetylmuramoyl-L-alanyl-D-gamma-glutamyl-meso-2,6-diaminopimelate | cytosol | - | Tepidimicrobiaceae_MAG_08__testmultiplegenomes.RAST.CDS.1965 | -
murein D D endopeptidase murein4px4px4p periplasm | H2O + Three disacharide linked murein units (tetrapeptide crosslinked tetrapeptide (A2pm->D-ala) & tetrapeptide corsslinked tetrapeptide (A2pm->D-ala)) (middle of chain) ⇌ Three disacharide linked murein units (tetrapeptide crosslinked tetrapeptide (A2pm->D-ala), one uncrosslinked tetrapaptide) (middle of chain) | cytosol | - | Tepidimicrobiaceae_MAG_08__testmultiplegenomes.RAST.CDS.610 or Tepidimicrobiaceae_MAG_08__testmultiplegenomes.RAST.CDS.1556 or Tepidimicrobiaceae_MAG_08__testmultiplegenomes.RAST.CDS.1550 or Tepidimicrobiaceae_MAG_08__testmultiplegenomes.RAST.CDS.1351 or Tepidimicrobiaceae_MAG_08__testmultiplegenomes.RAST.CDS.103 or Tepidimicrobiaceae_MAG_08__testmultiplegenomes.RAST.CDS.575 | -
RXN0 5107c | H2O + DTTP → 2 H+ + Diphosphate + DTMP | cytosol | 3.6.1.- | Tepidimicrobiaceae_MAG_08__testmultiplegenomes.RAST.CDS.496 | -
NAD kinase dTTP | NAD+ + DTTP → H+ + NADP+ + DTDP | cytosol | 2.7.1.23 | Tepidimicrobiaceae_MAG_08__testmultiplegenomes.RAST.CDS.891 | -
Polyglycerol phosphate alpha glucosyltransferase | 45 UDPglucose + prl45tca ⇌ 45 UDP + prl45tcaglc | cytosol | 2.4.1.52 | Tepidimicrobiaceae_MAG_08__testmultiplegenomes.RAST.CDS.1621 or Tepidimicrobiaceae_MAG_08__testmultiplegenomes.RAST.CDS.1712 | -
isoheptadecanoyl Diacylglycerol kinase | ATP + 12dihdglyc ⇌ ADP + pai17 | cytosol | 2.7.1.107 | Tepidimicrobiaceae_MAG_08__testmultiplegenomes.RAST.CDS.1042 | -
isoheptadecanoyl phosphatidate cytidylyltransferase | CTP + pai17 → H+ + Diphosphate + cdpdihpdecg | cytosol | 2.7.7.41 | Tepidimicrobiaceae_MAG_08__testmultiplegenomes.RAST.CDS.240 | -
isoheptadecanoyl CDPdiacylglycerol sn glycerol 3 phosphate 3 phosphatidyltransferase | Glycerol 3-phosphate + cdpdihpdecg ⇌ CMP + pgpi17 | cytosol | 2.7.8.5 | Tepidimicrobiaceae_MAG_08__testmultiplegenomes.RAST.CDS.1509 | -
anteisoheptadecanoyl Diacylglycerol kinase | ATP + 12daihdglyc ⇌ ADP + paai17 | cytosol | 2.7.1.107 | Tepidimicrobiaceae_MAG_08__testmultiplegenomes.RAST.CDS.1042 | -
anteisoheptadecanoyl phosphatidate cytidylyltransferase | CTP + paai17 → H+ + Diphosphate + cdpdaihpdecg | cytosol | 2.7.7.41 | Tepidimicrobiaceae_MAG_08__testmultiplegenomes.RAST.CDS.240 | -
anteisoheptadecanoyl CDPdiacylglycerol sn glycerol 3 phosphate 3 phosphatidyltransferase | Glycerol 3-phosphate + cdpdaihpdecg ⇌ CMP + pgpai17 | cytosol | 2.7.8.5 | Tepidimicrobiaceae_MAG_08__testmultiplegenomes.RAST.CDS.1509 | -
isotetradecanoyl Diacylglycerol kinase | ATP + 12ditdglyc ⇌ ADP + pai14 | cytosol | 2.7.1.107 | Tepidimicrobiaceae_MAG_08__testmultiplegenomes.RAST.CDS.1042 | -